EMBL GEMs Parasutterella excrementihominis YIT 11859: Threonine and Lysine Metabolism
Organism: Parasutterella excrementihominis YIT 11859
12 reactions and 15 genes.
The model file names no subsystems; reactions are grouped by the subsystem or pathway that their identifiers have in BiGG, VMH, KEGG or MetaCyc, so a group may be only a fragment of its pathway.

1. Aspartate-semialdehyde dehydrogenase, EC 1.2.1.11
   L-Aspartate 4-semialdehyde + Nicotinamide adenine dinucleotide phosphate + Phosphate <=> 4-Phospho-L-aspartate + H+ + Nicotinamide adenine dinucleotide phosphate - reduced  (cytosol)
   Genes: WP_008864794.1

2. Aspartate kinase, EC 2.7.2.4
   L-Aspartate + ATP <=> 4-Phospho-L-aspartate + ADP  (cytosol)
   Genes: HMPREF9439_RS04345

3. L-allo-threonine dehydrogenase, EC 1.1.1.381
   L-Allo-threonine + Nicotinamide adenine dinucleotide phosphate <=> L-2-Amino-3-oxobutanoate + H+ + Nicotinamide adenine dinucleotide phosphate - reduced  (cytosol)
   Genes: HMPREF9439_RS06400

4. Dihydrodipicolinate synthase
   L-Aspartate 4-semialdehyde + Pyruvate => 2,3-Dihydrodipicolinate + H+ + 2 H2O  (cytosol)
   Genes: dapA

5. Dihydrodipicolinate reductase (NADPH), EC 1.3.1.26
   2,3-Dihydrodipicolinate + H+ + Nicotinamide adenine dinucleotide phosphate - reduced => Nicotinamide adenine dinucleotide phosphate + 2,3,4,5-Tetrahydrodipicolinate  (cytosol)
   Genes: dapB

6. Tetrahydrodipicolinate succinylase, EC 2.3.1.117
   H2O + Succinyl-CoA + 2,3,4,5-Tetrahydrodipicolinate => Coenzyme A + N-Succinyl-2-L-amino-6-oxoheptanedioate  (cytosol)
   Genes: WP_008812001.1

7. Succinyldiaminopimelate transaminase, EC 2.6.1.17
   2-Oxoglutarate + N-Succinyl-LL-2,6-diaminoheptanedioate <=> L-Glutamate + N-Succinyl-2-L-amino-6-oxoheptanedioate  (cytosol)
   Genes: dapC

8. Homoserine kinase, EC 2.7.1.39
   ATP + L-Homoserine => ADP + H+ + O-Phospho-L-homoserine  (cytosol)
   Genes: HMPREF9439_RS08025

9. Threonine synthase, EC 4.2.3.1
   H2O + O-Phospho-L-homoserine => Phosphate + L-Threonine  (cytosol)
   Genes: thrC or HMPREF9439_RS05750

10. Succinyl-diaminopimelate desuccinylase, EC 3.5.1.18
   H2O + N-Succinyl-LL-2,6-diaminoheptanedioate => LL-2,6-Diaminoheptanedioate + Succinate  (cytosol)
   Genes: HMPREF9439_RS12095 or WP_008864589.1 or WP_087941998.1

11. Diaminopimelate epimerase, EC 5.1.1.7
   LL-2,6-Diaminoheptanedioate <=> Meso-2,6-Diaminoheptanedioate  (cytosol)
   Genes: dapF

12. Diaminopimelate decarboxylase, EC 4.1.1.20
   Meso-2,6-Diaminoheptanedioate + H+ => CO2 + L-Lysine  (cytosol)
   Genes: lysA